Gut microbiome atlas model msp_0686: Arginine and proline metabolism
Organism: [Ruminococcus] sp. CAG:382 (metagenomic species pangenome msp_0686)
15 reactions.
The model file names no subsystems; reactions are grouped by the subsystem or pathway that their identifiers have in BiGG, VMH, KEGG or MetaCyc, so a group may be only a fragment of its pathway.

reaction | equation | compartment | EC | gene rule | PMID
rxn00405: L-Arginine carboxy-lyase | L-Arginine + H+ -> CO2 + Agmatine | cytosol | 4.1.1.19 | - | -
rxn00929: L-Proline:NAD+ 5-oxidoreductase | NAD + L-Proline <-> NADH + H+ + 1-Pyrroline-5-carboxylate | cytosol | 1.5.1.2 | - | -
rxn00931: L-Proline:NADP+ 5-oxidoreductase | NADP + L-Proline <-> NADPH + H+ + 1-Pyrroline-5-carboxylate | cytosol | 1.5.1.2 | - | -
rxn01637: N2-Acetyl-L-ornithine:2-oxoglutarate aminotransferase | 2-Oxoglutarate + N-Acetylornithine <-> L-Glutamate + 2-Acetamido-5-oxopentanoate | cytosol | 2.6.1.11 | - | -
rxn00179: ATP:L-glutamate 5-phosphotransferase | ATP + L-Glutamate + H+ <-> ADP + L-Glutamyl 5-phosphate | cytosol | 2.7.2.11 | - | -
rxn02373: L-Glutamate-5-semialdehyde:NADP+ 5-oxidoreductase (phosphorylationg) | NADP + Phosphate + L-Glutamate5-semialdehyde <-> NADPH + L-Glutamyl 5-phosphate | cytosol | 1.2.1.41 | - | -
rxn00192: Acetyl-CoA:L-glutamate N-acetyltransferase | Acetyl-CoA + L-Glutamate -> CoA + H+ + N-Acetyl-L-glutamate | cytosol | 2.3.1.1 | - | -
rxn01636: N2-Acetyl-L-ornithine:L-glutamate N-acetyltransferase | L-Glutamate + N-Acetylornithine <-> Ornithine + N-Acetyl-L-glutamate | cytosol | 2.3.1.35 | - | -
rxn00470: L-Ornithine carboxy-lyase | Ornithine + H+ -> CO2 + Putrescine | cytosol | 4.1.1.17 | - | -
rxn01019: Carbamoyl-phosphate:L-ornithine carbamoyltransferase | Ornithine + Carbamoylphosphate -> Phosphate + 2 H+ + Citrulline | cytosol | 2.1.3.3 | - | -
rxn14058: L-Arginine,NADPH:oxygen oxidoreductase (nitric-oxide-forming) | 3 NADPH + 4 O2 + 2 L-Arginine + 3 H+ <-> 4 H2O + 3 NADP + 2 Citrulline + 2 NO | cytosol | 1.14.13.39 | - | -
rxn01917: ATP:N-acetyl-L-glutamate 5-phosphotransferase | ATP + H+ + N-Acetyl-L-glutamate <-> ADP + n-acetylglutamyl-phosphate | cytosol | 2.7.2.8 | - | -
rxn02465: N-Acetyl-L-glutamate-5-semialdehyde:NADP+ 5-oxidoreductase | NADP + Phosphate + 2-Acetamido-5-oxopentanoate <-> NADPH + n-acetylglutamyl-phosphate | cytosol | 1.2.1.38 | - | -
rxn02356: trans-4-Hydroxy-L-proline:NAD+ 5-oxidoreductase | NAD + trans-4-Hydroxy-L-proline <-> NADH + H+ + 3-Hydroxy-L-1-pyrroline-5-carboxylate | cytosol | 1.5.1.2, 1.5.1.12 | - | -
rxn02358: trans-4-Hydroxy-L-proline:NADP+ 5-oxidoreductase | NADP + trans-4-Hydroxy-L-proline <-> NADPH + H+ + 3-Hydroxy-L-1-pyrroline-5-carboxylate | cytosol | 1.5.1.2, 1.5.1.12 | - | -